A KEGG organism pathway
Organism: Desulfoscipio gibsoniae (Prokaryotes > Bacteria > Clostridia > Desulfoscipio) (part 2 of 2)
Projected from a reference pathway through KEGG orthologs, so not all of it need apply to this organism.

[Reaction sequence 12 (genes listed for only part of it)]
(9) Thiamin monophosphate => Thiamin diphosphate. Reaction R00617. No gene is listed for this step.

[Reaction sequence 13 (genes listed for only part of it)]
(1) L-Glutamyl-tRNA(Glu) => (S)-4-Amino-5-oxopentanoate. L-Glutamyl-tRNA(Glu) + NADPH + H+ <=> (S)-4-Amino-5-oxopentanoate + tRNA(Glu) + NADP+ (R04109, EC 1.2.1.70). Catalysed by glutamyl-tRNA reductase: Desgi_2076.
(2) (S)-4-Amino-5-oxopentanoate => 5-Aminolevulinate. 5-Aminolevulinate <=> (S)-4-Amino-5-oxopentanoate (R02272, EC 5.4.3.8). Catalysed by glutamate-1-semialdehyde 2,1-aminomutase: Desgi_2068, Desgi_2898.
(3) 5-Aminolevulinate => Porphobilinogen. 2 5-Aminolevulinate <=> Porphobilinogen + 2 H2O (R00036, EC 4.2.1.24). Catalysed by porphobilinogen synthase: Desgi_2072.
(4) Porphobilinogen => Hydroxymethylbilane. 4 Porphobilinogen + H2O <=> Hydroxymethylbilane + 4 Ammonia (R00084, EC 2.5.1.61). Catalysed by hydroxymethylbilane synthase: Desgi_2075.
(5) Hydroxymethylbilane => Uroporphyrinogen III. Hydroxymethylbilane <=> Uroporphyrinogen III + H2O (R03165, EC 4.2.1.75). Catalysed by uroporphyrinogen III methyltransferase / synthase: Desgi_2074.
(6) Uroporphyrinogen III => Precorrin 2. Reaction R03194 (Desgi_2074), as in step 1 of reaction sequence 1.
(7) Precorrin 2 => Sirohydrochlorin. Reaction R03947 (Desgi_2077), as in step 2 of reaction sequence 1.
(8) Sirohydrochlorin => Siroheme. Reaction R02864. No gene is listed for this step.

[Reaction sequence 14]
(1) L-Glutamine => Carbamoyl phosphate. 2 ATP + L-Glutamine + HCO3- + H2O <=> 2 ADP + Orthophosphate + L-Glutamate + Carbamoyl phosphate (R00575, EC 6.3.5.5). Catalysed by carbamoyl-phosphate synthase large subunit: Desgi_0713, Desgi_3052; carbamoyl-phosphate synthase small subunit: Desgi_3053.
(2) Carbamoyl phosphate => N-Carbamoyl-L-aspartate. Carbamoyl phosphate + L-Aspartate <=> Orthophosphate + N-Carbamoyl-L-aspartate (R01397, EC 2.1.3.2). Catalysed by aspartate carbamoyltransferase catalytic subunit: Desgi_3055.
(3) N-Carbamoyl-L-aspartate => (S)-Dihydroorotate. (S)-Dihydroorotate + H2O <=> N-Carbamoyl-L-aspartate (R01993, EC 3.5.2.3). Catalysed by dihydroorotase: Desgi_3054.
(4) (S)-Dihydroorotate => Orotate. (S)-Dihydroorotate + NAD+ <=> Orotate + H+ + NADH (R01869, EC 1.3.1.14). Catalysed by dihydroorotate dehydrogenase electron transfer subunit: Desgi_3050; dihydroorotate dehydrogenase (NAD+) catalytic subunit: Desgi_3049.
(5) Orotate + 5-Phospho-alpha-D-ribose 1-diphosphate => Orotidine 5'-phosphate. Orotidine 5'-phosphate + Diphosphate <=> Orotate + 5-Phospho-alpha-D-ribose 1-diphosphate (R01870, EC 2.4.2.10). Catalysed by orotate phosphoribosyltransferase: Desgi_4098.
(6) Orotidine 5'-phosphate => UMP. Orotidine 5'-phosphate <=> UMP + CO2 (R00965, EC 4.1.1.23). Catalysed by orotidine-5'-phosphate decarboxylase: Desgi_3048.

[Reaction sequence 15 (genes listed for only part of it)]
(1) Malonyl-[acyl-carrier protein] => Malonyl-[acp] methyl ester. Reaction R09543. No gene is listed for this step.
(2) Malonyl-[acp] methyl ester => 3-Ketoglutaryl-[acp] methyl ester. Malonyl-[acp] methyl ester + Malonyl-[acyl-carrier protein] <=> 3-Ketoglutaryl-[acp] methyl ester + CO2 + Acyl-carrier protein (R10115, EC 2.3.1.179). Catalysed by 3-oxoacyl-[acyl-carrier-protein] synthase II: Desgi_2796.
(3) 3-Ketoglutaryl-[acp] methyl ester => 3-Hydroxyglutaryl-[acp] methyl ester. 3-Ketoglutaryl-[acp] methyl ester + NADPH + H+ <=> 3-Hydroxyglutaryl-[acp] methyl ester + NADP+ (R10116, EC 1.1.1.100). Catalysed by 3-oxoacyl-[acyl-carrier protein] reductase: Desgi_0879, Desgi_1150, Desgi_1964, Desgi_2798.
(4) 3-Hydroxyglutaryl-[acp] methyl ester => Enoylglutaryl-[acp] methyl ester. 3-Hydroxyglutaryl-[acp] methyl ester <=> Enoylglutaryl-[acp] methyl ester + H2O (R10117, EC 4.2.1.59). Catalysed by 3-hydroxyacyl-[acyl-carrier-protein] dehydratase: Desgi_4352.
(5) Enoylglutaryl-[acp] methyl ester => Glutaryl-[acp] methyl ester. Reaction R10118. No gene is listed for this step.
(6) Glutaryl-[acp] methyl ester => 3-Ketopimeloyl-[acp] methyl ester. Glutaryl-[acp] methyl ester + Malonyl-[acyl-carrier protein] <=> 3-Ketopimeloyl-[acp] methyl ester + CO2 + Acyl-carrier protein (R10119, EC 2.3.1.179). Catalysed by 3-oxoacyl-[acyl-carrier-protein] synthase II: Desgi_2796.
(7) 3-Ketopimeloyl-[acp] methyl ester => 3-Hydroxypimeloyl-[acp] methyl ester. 3-Ketopimeloyl-[acp] methyl ester + NADPH + H+ <=> 3-Hydroxypimeloyl-[acp] methyl ester + NADP+ (R10120, EC 1.1.1.100). Catalysed by 3-oxoacyl-[acyl-carrier protein] reductase: Desgi_0879, Desgi_1150, Desgi_1964, Desgi_2798.
(8) 3-Hydroxypimeloyl-[acp] methyl ester => Enoylpimeloyl-[acp] methyl ester. 3-Hydroxypimeloyl-[acp] methyl ester <=> Enoylpimeloyl-[acp] methyl ester + H2O (R10121, EC 4.2.1.59). Catalysed by 3-hydroxyacyl-[acyl-carrier-protein] dehydratase: Desgi_4352.
(9) Enoylpimeloyl-[acp] methyl ester => Pimeloyl-[acyl-carrier protein] methyl ester. Reaction R10122. No gene is listed for this step.
(10) Pimeloyl-[acyl-carrier protein] methyl ester => Pimeloyl-[acyl-carrier protein]. Reaction R09725. No gene is listed for this step.

[Reaction sequence 16 (genes listed for only part of it)]
(1) Chorismate => 3-[(1-Carboxyvinyl)oxy]benzoate. Chorismate <=> 3-[(1-Carboxyvinyl)oxy]benzoate + H2O (R10666, EC 4.2.1.151). Catalysed by chorismate dehydratase: Desgi_2115.
(2) 3-[(1-Carboxyvinyl)oxy]benzoate => 6-Amino-6-deoxyfutalosine. S-Adenosyl-L-methionine + 3-[(1-Carboxyvinyl)oxy]benzoate + H2O <=> 6-Amino-6-deoxyfutalosine + L-Methionine + HCO3- (R10667, EC 2.5.1.120). Catalysed by aminodeoxyfutalosine synthase: Desgi_2116.
(3) 6-Amino-6-deoxyfutalosine => Futalosine. Reaction R10695. No gene is listed for this step.
(4) Futalosine => Dehypoxanthine futalosine. Futalosine + H2O <=> Dehypoxanthine futalosine + Hypoxanthine (R08587, EC 3.2.2.26). Catalysed by futalosine hydrolase: Desgi_0052.
(5) Dehypoxanthine futalosine => Cyclic dehypoxanthine futalosine. Dehypoxanthine futalosine + S-Adenosyl-L-methionine <=> Cyclic dehypoxanthine futalosine + 5'-Deoxyadenosine + L-Methionine (R08588, EC 1.21.98.1). Catalysed by cyclic dehypoxanthinyl futalosine synthase: Desgi_2114.
(6) Cyclic dehypoxanthine futalosine => 1,4-Dihydroxy-6-naphthoate. Cyclic dehypoxanthine futalosine <=> 1,4-Dihydroxy-6-naphthoate + Glycerone (R08589, EC 4.1.99.29). Catalysed by 5,8-dihydroxy-2-naphthoate synthase: Desgi_0053.

[Reaction sequence 17 (genes listed for only part of it)]
(1) L-Valine <=> 3-Methyl-2-oxobutanoic acid. L-Valine + 2-Oxoglutarate <=> 3-Methyl-2-oxobutanoic acid + L-Glutamate (R01214, EC 2.6.1.42). Catalysed by branched-chain amino acid aminotransferase: Desgi_0588, Desgi_2296.
(2) 3-Methyl-2-oxobutanoic acid => 2-Dehydropantoate. 5,10-Methylenetetrahydrofolate + 3-Methyl-2-oxobutanoic acid + H2O <=> Tetrahydrofolate + 2-Dehydropantoate (R01226, EC 2.1.2.11). Catalysed by 3-methyl-2-oxobutanoate hydroxymethyltransferase: Desgi_1999.
(3) 2-Dehydropantoate => (R)-Pantoate. Reaction R02472. No gene is listed for this step.
(4) New starting compound: L-Aspartate => beta-Alanine. L-Aspartate <=> beta-Alanine + CO2 (R00489, EC 4.1.1.11). Catalysed by aspartate 1-decarboxylase: Desgi_0288.
(5) (R)-Pantoate + beta-Alanine => Pantothenate. ATP + (R)-Pantoate + beta-Alanine <=> AMP + Diphosphate + Pantothenate (R02473, EC 6.3.2.1). Catalysed by pantoate--beta-alanine ligase: Desgi_0287.

[Reaction sequence 18 (genes listed for only part of it)]
(1) GTP => (8S)-3',8-Cyclo-7,8-dihydroguanosine 5'-triphosphate. GTP + S-Adenosyl-L-methionine + Reduced acceptor <=> (8S)-3',8-Cyclo-7,8-dihydroguanosine 5'-triphosphate + 5'-Deoxyadenosine + L-Methionine + Acceptor (R09394, EC 4.1.99.22). Catalysed by GTP 3',8-cyclase: Desgi_1311.
(2) (8S)-3',8-Cyclo-7,8-dihydroguanosine 5'-triphosphate => Precursor Z. (8S)-3',8-Cyclo-7,8-dihydroguanosine 5'-triphosphate + H2O <=> Precursor Z + Diphosphate (R11372, EC 4.6.1.17). Catalysed by cyclic pyranopterin monophosphate synthase: Desgi_1312.
(3) Precursor Z => Molybdopterin. Reaction R09395. No gene is listed for this step.
(4) Molybdopterin => Adenylated molybdopterin. ATP + Molybdopterin <=> Diphosphate + Adenylated molybdopterin (R09726, EC 2.7.7.75). Catalysed by molybdopterin adenylyltransferase: Desgi_1200.
(5) Adenylated molybdopterin => Molybdoenzyme molybdenum cofactor. Adenylated molybdopterin + Molybdate <=> Molybdoenzyme molybdenum cofactor + AMP + H2O (R09735, EC 2.10.1.1). Catalysed by molybdopterin molybdotransferase: Desgi_1197, Desgi_1198, Desgi_3839, Desgi_3848.

[Reaction sequence 19 (genes listed for only part of it)]
(1) Octanoyl-[acp] => [Lipoyl-carrier protein E2]-N6-octanoyl-L-lysine. Reaction R12427. No gene is listed for this step.
(2) [Lipoyl-carrier protein E2]-N6-octanoyl-L-lysine => Enzyme N6-(dihydrolipoyl)lysine. [Lipoyl-carrier protein E2]-N6-octanoyl-L-lysine + [Fe-S] cluster scaffold protein carrying a [4Fe-4S]2+ cluster + 2 S-Adenosyl-L-methionine + 2 Reduced [2Fe-2S] ferredoxin + 8 H+ <=> Enzyme N6-(dihydrolipoyl)lysine + [Fe-S] cluster scaffold protein + 2 Hydrogen sulfide + 4 Fe2+ + 2 L-Methionine + 2 5'-Deoxyadenosine + 2 Oxidized [2Fe-2S] ferredoxin (R12423, EC 2.8.1.8). Catalysed by lipoyl synthase: Desgi_4179.
(3) From the substrate of step 1: Octanoyl-[acp] => [Glycine cleavage system H]-N6-octanoyl-L-lysine. Reaction R12428. No gene is listed for this step.
(4) [Glycine cleavage system H]-N6-octanoyl-L-lysine => Dihydrolipoylprotein. [Glycine cleavage system H]-N6-octanoyl-L-lysine + [Fe-S] cluster scaffold protein carrying a [4Fe-4S]2+ cluster + 2 S-Adenosyl-L-methionine + 2 Reduced [2Fe-2S] ferredoxin + 8 H+ <=> Dihydrolipoylprotein + [Fe-S] cluster scaffold protein + 2 Hydrogen sulfide + 4 Fe2+ + 2 L-Methionine + 2 5'-Deoxyadenosine + 2 Oxidized [2Fe-2S] ferredoxin (R12424, EC 2.8.1.8). Catalysed by lipoyl synthase: Desgi_4179.

[Further reactions]
L-Glutamate => L-Glutamyl-tRNA(Glu). tRNA(Glu) + L-Glutamate + ATP <=> L-Glutamyl-tRNA(Glu) + Diphosphate + AMP (R05578, EC 6.1.1.24). Catalysed by nondiscriminating glutamyl-tRNA synthetase: Desgi_0336.
1,4-Dihydroxy-2-naphthoate + all-trans-Polyprenyl diphosphate => Demethylmenaquinol. all-trans-Polyprenyl diphosphate + 1,4-Dihydroxy-2-naphthoate <=> Demethylmenaquinol + Diphosphate + CO2 (R10757, EC 2.5.1.74). Catalysed by 1,4-dihydroxy-2-naphthoate polyprenyltransferase: Desgi_1221.
Demethylmenaquinol => Menaquinol. Demethylmenaquinol + S-Adenosyl-L-methionine <=> Menaquinol + S-Adenosyl-L-homocysteine (R09736, EC 2.1.1.163). Catalysed by demethylmenaquinone methyltransferase / 2-methoxy-6-polyprenyl-1,4-benzoquinol methylase: Desgi_0830, Desgi_3724.
4-Hydroxybenzoate + all-trans-Polyprenyl diphosphate => 4-Hydroxy-3-polyprenylbenzoate. all-trans-Polyprenyl diphosphate + 4-Hydroxybenzoate <=> 4-Hydroxy-3-polyprenylbenzoate + Diphosphate (R05000, EC 2.5.1.39). Catalysed by 4-hydroxybenzoate polyprenyltransferase: Desgi_2117.
4-Hydroxy-3-polyprenylbenzoate => 2-Polyprenylphenol. 2-Polyprenylphenol + CO2 <=> 4-Hydroxy-3-polyprenylbenzoate (R04985, EC 4.1.1.98). Catalysed by 4-hydroxy-3-polyprenylbenzoate decarboxylase: Desgi_2118; flavin prenyltransferase: Desgi_2402, Desgi_3980.
2-Methoxy-6-all-trans-polyprenyl-1,4-benzoquinol => 5-Methoxy-2-methyl-3-(all-trans-polyprenyl)benzene-1,4-diol. S-Adenosyl-L-methionine + 2-Methoxy-6-all-trans-polyprenyl-1,4-benzoquinol <=> S-Adenosyl-L-homocysteine + 5-Methoxy-2-methyl-3-(all-trans-polyprenyl)benzene-1,4-diol (R09737, EC 2.1.1.201). Catalysed by demethylmenaquinone methyltransferase / 2-methoxy-6-polyprenyl-1,4-benzoquinol methylase: Desgi_0830, Desgi_3724.
L-Formylkynurenine => L-Kynurenine. L-Formylkynurenine + H2O <=> Formate + L-Kynurenine (R01959, EC 3.5.1.9). Catalysed by arylformamidase: Desgi_1573.
7,8-Dihydroneopterin => 6-(Hydroxymethyl)-7,8-dihydropterin. 7,8-Dihydroneopterin <=> Glycolaldehyde + 6-(Hydroxymethyl)-7,8-dihydropterin (R03504, EC 4.1.2.25). Catalysed by 7,8-dihydroneopterin aldolase/epimerase/oxygenase: Desgi_0166.
6-(Hydroxymethyl)-7,8-dihydropterin => Dihydropteroate. 6-(Hydroxymethyl)-7,8-dihydropterin + 4-Aminobenzoate <=> Dihydropteroate + H2O (R03066, EC 2.5.1.15). Catalysed by dihydropteroate synthase: Desgi_0165.
6-Hydroxymethyl-7,8-dihydropterin diphosphate => Dihydropteroate. 6-Hydroxymethyl-7,8-dihydropterin diphosphate + 4-Aminobenzoate <=> Diphosphate + Dihydropteroate (R03067, EC 2.5.1.15). Catalysed by dihydropteroate synthase: Desgi_0165.
Dihydropteroate => Dihydrofolate. ATP + Dihydropteroate + L-Glutamate <=> ADP + Orthophosphate + Dihydrofolate (R02237, EC 6.3.2.12, 6.3.2.17). Catalysed by dihydrofolate synthase / folylpolyglutamate synthase: Desgi_3309.
D-Glucose 1-phosphate => UDP-glucose. UTP + D-Glucose 1-phosphate <=> Diphosphate + UDP-glucose (R00289, EC 2.7.7.9). Catalysed by UTP--glucose-1-phosphate uridylyltransferase: Desgi_1563, Desgi_4350.
UDP-glucose => UDP-glucuronate. UDP-glucose + H2O + 2 NAD+ <=> UDP-glucuronate + 2 NADH + 2 H+ (R00286, EC 1.1.1.22). Catalysed by UDPglucose 6-dehydrogenase: Desgi_1555, Desgi_4725.
Thiamin monophosphate => Thiamine. Thiamin monophosphate + H2O <=> Thiamine + Orthophosphate (R02135, EC 3.1.3.1). Catalysed by alkaline phosphatase: Desgi_4274.
Thiamine => Thiamin diphosphate. ATP + Thiamine <=> AMP + Thiamin diphosphate (R00619, EC 2.7.6.2). Catalysed by thiamine pyrophosphokinase: Desgi_3764.
Phosphoenolpyruvate => (2R)-O-Phospho-3-sulfolactate. (2R)-O-Phospho-3-sulfolactate <=> Sulfite + Phosphoenolpyruvate (R07476, EC 4.4.1.19). Catalysed by phosphosulfolactate synthase: Desgi_3259.
(2R)-O-Phospho-3-sulfolactate => (2R)-3-Sulfolactate. (2R)-O-Phospho-3-sulfolactate + H2O <=> (2R)-3-Sulfolactate + Orthophosphate (R05789, EC 3.1.3.71). Catalysed by 2-phosphosulfolactate phosphatase: Desgi_2512.
8-Amino-7-(carboxyamino)nonanoate => Dethiobiotin. 8-Amino-7-(carboxyamino)nonanoate + ATP <=> Dethiobiotin + ADP + Orthophosphate (R12934, EC 6.3.3.3). Catalysed by dethiobiotin synthetase: Desgi_1057, Desgi_4139.
D-Ribose 5-phosphate + D-Glyceraldehyde 3-phosphate + L-Glutamine => Pyridoxal phosphate. D-Ribose 5-phosphate + D-Glyceraldehyde 3-phosphate + L-Glutamine <=> Pyridoxal phosphate + L-Glutamate + 3 H2O + Orthophosphate (R10089, EC 4.3.3.6). Catalysed by pyridoxal 5'-phosphate synthase pdxS subunit: Desgi_0013, Desgi_2904, Desgi_3881; pyridoxal 5'-phosphate synthase pdxT subunit: Desgi_0014.
7,8-Dihydroneopterin 3'-triphosphate => 7,8-Dihydroneopterin. 7,8-Dihydroneopterin 3'-triphosphate + 3 H2O <=> 7,8-Dihydroneopterin + 3 Orthophosphate (R04620, EC 3.1.3.1). Catalysed by alkaline phosphatase: Desgi_4274.
Chorismate => 4-Amino-4-deoxychorismate. Chorismate + L-Glutamine <=> 4-Amino-4-deoxychorismate + L-Glutamate (R01716, EC 2.6.1.85). Catalysed by para-aminobenzoate synthetase component II: Desgi_2298; para-aminobenzoate synthetase component I: Desgi_2297.
Phylloquinone => Phylloquinol. Phylloquinone + NADH + H+ <=> Phylloquinol + NAD+ (R03816, EC 1.6.5.2). Catalysed by NAD(P)H dehydrogenase (quinone): Desgi_2643.
Heme => Heme O. Heme + H2O + trans,trans-Farnesyl diphosphate <=> Heme O + Diphosphate (R07411, EC 2.5.1.141). Catalysed by heme o synthase: Desgi_1283.
GTP => 7,8-Dihydroneopterin 3'-triphosphate. GTP + H2O <=> 7,8-Dihydroneopterin 3'-triphosphate + Formate (R00424, EC 3.5.4.16). Catalysed by GTP cyclohydrolase IA: Desgi_2004.
4-Methyl-5-(2-phosphooxyethyl)thiazole + 4-Amino-5-hydroxymethyl-2-methylpyrimidine diphosphate => Thiamin monophosphate. 4-Amino-5-hydroxymethyl-2-methylpyrimidine diphosphate + 4-Methyl-5-(2-phosphooxyethyl)thiazole <=> Diphosphate + Thiamin monophosphate (R03223, EC 2.5.1.3). Catalysed by thiamine-phosphate pyrophosphorylase: Desgi_0867.
Menaquinone => Menaquinol. Menaquinone + H+ + NADH <=> Menaquinol + NAD+ (R02964, EC 1.6.5.2). Catalysed by NAD(P)H dehydrogenase (quinone): Desgi_2643.
NAD+ => NADP+. ATP + NAD+ <=> ADP + NADP+ (R00104, EC 2.7.1.23). Catalysed by NAD+ kinase: Desgi_2599.
6-Hydroxymethyl-7,8-dihydropterin diphosphate => N-[(7,8-Dihydropterin-6-yl)methyl]-4-(beta-D-ribofuranosyl)aniline 5'-phosphate. 6-Hydroxymethyl-7,8-dihydropterin diphosphate + 4-(beta-D-Ribofuranosyl)aniline 5'-phosphate <=> N-[(7,8-Dihydropterin-6-yl)methyl]-4-(beta-D-ribofuranosyl)aniline 5'-phosphate + Diphosphate (R10339, EC 2.5.1.105). Catalysed by 7,8-dihydropterin-6-yl-methyl-4-(beta-D-ribofuranosyl)aminobenzene 5'-phosphate synthase: Desgi_0712.
Tetrahydrofolate <=> THF-L-glutamate. ATP + Tetrahydrofolate + L-Glutamate <=> ADP + Orthophosphate + THF-L-glutamate (R00942, EC 6.3.2.17). Catalysed by dihydrofolate synthase / folylpolyglutamate synthase: Desgi_3309.
4-Amino-5-hydroxymethyl-2-methylpyrimidine => 4-Amino-2-methyl-5-(phosphooxymethyl)pyrimidine. ATP + 4-Amino-5-hydroxymethyl-2-methylpyrimidine <=> ADP + 4-Amino-2-methyl-5-(phosphooxymethyl)pyrimidine (R03471, EC 2.7.1.49). Catalysed by hydroxymethylpyrimidine/phosphomethylpyrimidine kinase: Desgi_0168.
5-(2-Hydroxyethyl)-4-methylthiazole => 4-Methyl-5-(2-phosphooxyethyl)thiazole. ATP + 5-(2-Hydroxyethyl)-4-methylthiazole <=> ADP + 4-Methyl-5-(2-phosphooxyethyl)thiazole (R04448, EC 2.7.1.50). Catalysed by hydroxyethylthiazole kinase: Desgi_3247, Desgi_4253.
L-Methionine => S-Adenosyl-L-methionine. Orthophosphate + Diphosphate + S-Adenosyl-L-methionine <=> ATP + L-Methionine + H2O (R00177, EC 2.5.1.6). Catalysed by S-adenosylmethionine synthetase: Desgi_4344.
Nicotinate => Nicotinate D-ribonucleotide. Nicotinate D-ribonucleotide + Diphosphate + ADP + Orthophosphate <=> Nicotinate + 5-Phospho-alpha-D-ribose 1-diphosphate + ATP + H2O + H+ (R01724, EC 6.3.4.21). Catalysed by nicotinate phosphoribosyltransferase: Desgi_2819.
Cob(I)alamin => Cobamide coenzyme. ATP + Cob(I)alamin <=> Triphosphate + Cobamide coenzyme (R01492, EC 2.5.1.17). Catalysed by cob(I)alamin adenosyltransferase: Desgi_0099, Desgi_1908.
L-Cysteine => [Enzyme]-S-sulfanylcysteine. [Enzyme]-cysteine + L-Cysteine <=> [Enzyme]-S-sulfanylcysteine + L-Alanine (R07460, EC 2.8.1.7). Catalysed by cysteine desulfurase: Desgi_2685, Desgi_4304.
THF-polyglutamate <=> THF-polyglutamate. ATP + THF-polyglutamate(n) + L-Glutamate <=> ADP + Orthophosphate + THF-polyglutamate(n+1) (R04241, EC 6.3.2.17). Catalysed by dihydrofolate synthase / folylpolyglutamate synthase: Desgi_3309.

[Other genes on the map]
Desgi_0167: 2-amino-4-hydroxy-6-hydroxymethyldihydropteridine pyrophosphokinase [K00950; EC 2.7.6.3]

This pathway is Biosynthesis of cofactors - Desulfoscipio gibsoniae.
KEGG pathway dgi01240

[Modules complete in this genome]
Adenine ribonucleotide biosynthesis, IMP => ADP,ATP (M00049)
Pyrimidine ribonucleotide biosynthesis, UMP => UDP/UTP,CDP/CTP (M00052)
C1-unit interconversion, prokaryotes (M00140)
NAD biosynthesis, aspartate => quinolinate => NAD (M00115)
Coenzyme A biosynthesis, pantothenate => CoA (M00120)
Biotin biosynthesis, pimeloyl-ACP/CoA => biotin (M00123)
Heme biosynthesis, archaea, siroheme => heme (M00847)
Pyridoxal phosphate biosynthesis, R5P + glyceraldehyde-3P + glutamine => pyridoxal-P (M00916)
Cobalamin biosynthesis, anaerobic, uroporphyrinogen III => sirohydrochlorin => cobyrinate a,c-diamide (M00924)
